A KEGG organism pathway
Organism: Wolbachia endosymbiont of Drosophila simulans wNo (Prokaryotes > Bacteria > Alphaproteobacteria > Wolbachia)
Projected from a reference pathway through KEGG orthologs, so not all of it need apply to this organism.

Reactions
L-Methionine => S-Adenosyl-L-methionine. Orthophosphate + Diphosphate + S-Adenosyl-L-methionine <=> ATP + L-Methionine + H2O (R00177, EC 2.5.1.6). Catalysed by S-adenosylmethionine synthetase: metK (wNo_08020).
L-Aspartate => 4-Phospho-L-aspartate. ATP + L-Aspartate <=> ADP + 4-Phospho-L-aspartate (R00480, EC 2.7.2.4). Catalysed by aspartate kinase: lysC (wNo_05200).
4-Phospho-L-aspartate => L-Aspartate 4-semialdehyde. L-Aspartate 4-semialdehyde + Orthophosphate + NADP+ <=> 4-Phospho-L-aspartate + NADPH + H+ (R02291, EC 1.2.1.11). Catalysed by aspartate-semialdehyde dehydrogenase: asd (wNo_03830).
L-Cystathionine => L-Homocysteine. L-Cystathionine + H2O <=> L-Homocysteine + Ammonia + Pyruvate (R01286, EC 4.4.1.13). Catalysed by cysteine-S-conjugate beta-lyase: metC (wNo_09360).
(S)-2-Aminobutanoate => gamma-L-Glutamyl-L-2-aminobutyrate. ATP + L-Glutamate + (S)-2-Aminobutanoate <=> ADP + Orthophosphate + gamma-L-Glutamyl-L-2-aminobutyrate (R10993, EC 6.3.2.2). Catalysed by glutamate---cysteine ligase: wNo_04140.
gamma-L-Glutamyl-L-2-aminobutyrate => Ophthalmate. ATP + gamma-L-Glutamyl-L-2-aminobutyrate + Glycine <=> ADP + Orthophosphate + Ophthalmate (R10994, EC 6.3.2.3). Catalysed by glutathione synthase: gshB (wNo_05230).
L-Cysteine <=> Pyruvate. L-Cysteine + H2O <=> Hydrogen sulfide + Pyruvate + Ammonia (R00782, EC 4.4.1.13). Catalysed by cysteine-S-conjugate beta-lyase: metC.
3-Sulfino-L-alanine => 3-Sulfinylpyruvate. 3-Sulfino-L-alanine + 2-Oxoglutarate <=> 3-Sulfinylpyruvate + L-Glutamate (R02619, EC 2.6.1.1). Catalysed by aspartate aminotransferase: aspC (wNo_04980).
L-Cysteine <=> Mercaptopyruvate. L-Cysteine + 2-Oxoglutarate <=> Mercaptopyruvate + Glutamate (R00896, EC 2.6.1.1). Catalysed by aspartate aminotransferase: aspC.
L-Cysteate <=> 3-Sulfopyruvate. L-Cysteate + 2-Oxoglutarate <=> 3-Sulfopyruvate + L-Glutamate (R02433, EC 2.6.1.1). Catalysed by aspartate aminotransferase: aspC.
L-Cystine => Thiocysteine. L-Cystine + H2O <=> Pyruvate + Ammonia + Thiocysteine (R02408, EC 4.4.1.13). Catalysed by cysteine-S-conjugate beta-lyase: metC.
(2R)-3-Sulfolactate <=> 3-Sulfopyruvate. (2R)-3-Sulfolactate + NAD+ <=> 3-Sulfopyruvate + NADH + H+ (R07136, EC 1.1.1.37). Catalysed by malate dehydrogenase: mdh (wNo_07420).

The pathway described above: Cysteine and methionine metabolism - Wolbachia endosymbiont of Drosophila simulans wNo
KEGG pathway wed00270
Class: Metabolism > Amino acid metabolism
